KBase model GCF_000007045.1: Propanoate metabolism
Organism: Streptococcus pneumoniae R6
3 reactions and 4 genes.
The model file names no subsystems; reactions are grouped by the subsystem or pathway that their identifiers have in BiGG, VMH, KEGG or MetaCyc, so a group may be only a fragment of its pathway.

1. propanoyl-CoA:formate C-propanoyltransferase (rxn04794_c0), EC 2.3.1.-, 2.3.1.54
   CoA + 2-Oxobutyrate <-> Formate + Propionyl-CoA  (cytosol)
   Genes: spr0232 and spr0415

2. propanoyl-CoA:phosphate propanoyltransferase (rxn00670_c0), EC 2.3.1.-, 2.3.1.222, 2.3.1.8
   Phosphate + Propionyl-CoA <-> CoA + Propionyl phosphate  (cytosol)
   Genes: spr1007

3. ATP:propanoate phosphotransferase (rxn00985_c0), EC 2.7.2.1, 2.7.2.15
   ATP + Propionate <-> ADP + Propionyl phosphate  (cytosol)
   Genes: spr1854